One subsystem of halo_metacyc_kegg (Halo-GEM), a genome-scale metabolic model of an organism that the file does not name: 39 reactions and 13 genes.

- Malonyl-[acyl-carrier protein] + Acetyl-[acyl-carrier protein] ⇌ Acyl-carrier protein + Acetoacetyl-[acp] + CO2 in the system. Acyl-[acyl-carrier-protein]:malonyl-[acyl-carrier-protein] C-acyltransferase (decarboxylating) (EC 2.3.1.41, 2.3.1.85, 2.3.1.86, 2.3.1.179), encoded by TD01GL000147 or TD01GL002265.
- Malonyl-[acyl-carrier protein] + Dodecanoyl-[acyl-carrier protein] ⇌ Acyl-carrier protein + 3-Oxotetradecanoyl-[acp] + CO2 in the system. dodecanoyl-[acyl-carrier-protein]:malonyl-[acyl-carrier-protein] C-acyltransferase (decarboxylating) (EC 2.3.1.41, 2.3.1.85, 2.3.1.86, 2.3.1.179), encoded by TD01GL000147 or TD01GL002265.
- Malonyl-[acyl-carrier protein] + Butyryl-[acp] ⇌ Acyl-carrier protein + 3-Oxohexanoyl-[acp] + CO2 in the system. butyryl-[acyl-carrier protein]:malonyl-[acyl-carrier-protein] C-acyltransferase (decarboxylating) (EC 2.3.1.41, 2.3.1.85, 2.3.1.86, 2.3.1.179), encoded by TD01GL000147 or TD01GL002265.
- Malonyl-[acyl-carrier protein] + Hexanoyl-[acp] ⇌ Acyl-carrier protein + 3-Oxooctanoyl-[acp] + CO2 in the system. hexanoyl-[acyl-carrier protein]:malonyl-[acyl-carrier-protein] C-acyltransferase (decarboxylating) (EC 2.3.1.41, 2.3.1.85, 2.3.1.86, 2.3.1.179), encoded by TD01GL000147 or TD01GL002265.
- Malonyl-[acyl-carrier protein] + Octanoyl-[acp] ⇌ Acyl-carrier protein + 3-Oxodecanoyl-[acp] + CO2 in the system. Octanoyl-[acyl-carrier protein]:malonyl-[acyl-carrier-protein] C-acyltransferase (decarboxylating) (EC 2.3.1.41, 2.3.1.85, 2.3.1.86, 2.3.1.179), encoded by TD01GL000147 or TD01GL002265.
- Malonyl-[acyl-carrier protein] + Decanoyl-[acp] ⇌ Acyl-carrier protein + 3-Oxododecanoyl-[acp] + CO2 in the system. Decanoyl-[acyl-carrier protein]:malonyl-[acyl-carrier-protein] C-acyltransferase (decarboxylating) (EC 2.3.1.41, 2.3.1.85, 2.3.1.86, 2.3.1.179), encoded by TD01GL000147 or TD01GL002265.
- Malonyl-[acyl-carrier protein] + Tetradecanoyl-[acp] ⇌ Acyl-carrier protein + 3-Oxohexadecanoyl-[acp] + CO2 in the system. Tetradecanoyl-[acyl-carrier protein]:malonyl-[acyl-carrier-protein] C-acyltransferase (decarboxylating) (EC 2.3.1.41, 2.3.1.85, 2.3.1.86, 2.3.1.179), encoded by TD01GL000147 or TD01GL002265.
- (3R)-3-Hydroxypalmitoyl-[acyl-carrier protein] + NADP+ ⇌ 3-Oxohexadecanoyl-[acp] + NADPH + H+ in the system. (3R)-3-Hydroxypalmitoyl-[acyl-carrier-protein]:NADP+ oxidoreductase (EC 1.1.1.100, 2.3.1.85, 2.3.1.86, 2.3.1.-), encoded by TD01GL001906 or TD01GL002267 or TD01GL002055 or TD01GL000777 or TD01GL000572.
- (R)-3-Hydroxydodecanoyl-[acp] + NADP+ ⇌ 3-Oxododecanoyl-[acp] + NADPH + H+ in the system. (3R)-3-Hydroxydodecanoyl-[acyl-carrier-protein]:NADP+ oxidoreductase (EC 1.1.1.100, 2.3.1.85, 2.3.1.86, 2.3.1.-), encoded by TD01GL001906 or TD01GL002267 or TD01GL002055 or TD01GL000777 or TD01GL000572.
- (3R)-3-Hydroxydecanoyl-[acyl-carrier protein] + NADP+ ⇌ 3-Oxodecanoyl-[acp] + NADPH in the system. (3R)-3-Hydroxydecanoyl-[acyl-carrier-protein]:NADP+ oxidoreductase (EC 1.1.1.100, 2.3.1.85, 2.3.1.86, 2.3.1.-), encoded by TD01GL001906 or TD01GL002267 or TD01GL002055 or TD01GL000777 or TD01GL000572.
- (3R)-3-Hydroxyoctanoyl-[acyl-carrier protein] + NADP+ ⇌ 3-Oxooctanoyl-[acp] + NADPH + H+ in the system. (3R)-3-Hydroxyoctanoyl-[acyl-carrier-protein]:NADP+ oxidoreductase (EC 1.1.1.100, 2.3.1.85, 2.3.1.86, 2.3.1.-), encoded by TD01GL001906 or TD01GL002267 or TD01GL002055 or TD01GL000777 or TD01GL000572.
- (R)-3-Hydroxyhexanoyl-[acp] + NADP+ ⇌ 3-Oxohexanoyl-[acp] + NADPH + H+ in the system. (3R)-3-Hydroxyhexanoyl-[acyl-carrier-protein]:NADP+ oxidoreductase (EC 1.1.1.100, 2.3.1.85, 2.3.1.86, 2.3.1.-), encoded by TD01GL001906 or TD01GL002267 or TD01GL002055 or TD01GL000777 or TD01GL000572.
- (3R)-3-Hydroxytetradecanoyl-[acyl-carrier protein] + NADP+ ⇌ 3-Oxotetradecanoyl-[acp] + NADPH + H+ in the system. (3R)-3-Hydroxytetradecanoyl-[acyl-carrier-protein]:NADP+ oxidoreductase (EC 1.1.1.100, 2.3.1.85, 2.3.1.86, 2.3.1.-), encoded by TD01GL001906 or TD01GL002267 or TD01GL002055 or TD01GL000777 or TD01GL000572.
- (3R)-3-Hydroxybutanoyl-[acyl-carrier protein] + NADP+ ⇌ Acetoacetyl-[acp] + NADPH + H+ in the system. (3R)-3-Hydroxybutanoyl-[acyl-carrier protein]:NADP+ oxidoreductase (EC 1.1.1.100, 2.3.1.85, 2.3.1.86, 2.3.1.-), encoded by TD01GL001906 or TD01GL002267 or TD01GL002055 or TD01GL000777 or TD01GL000572.
- acetyl-CoA + Malonyl-[acyl-carrier protein] ⇌ Acetoacetyl-[acp] + CO2 + coenzyme A in the system. acetyl-CoA:malonyl-[acyl-carrier protein] C-acetyltransferase (decarboxylating) (EC 2.3.1.180), encoded by TD01GL001279 or TD01GL003141.
- Butyryl-[acp] + NAD+ ⇌ But-2-enoyl-[acyl-carrier protein] + NADH + H+ in the system. butyryl-[acp]:NAD+ trans-2-oxidoreductase (EC 1.3.1.9, 2.3.1.-), encoded by TD01GL002067 or TD01GL002790.
- Butyryl-[acp] + NADP+ ⇌ But-2-enoyl-[acyl-carrier protein] + NADPH + H+ in the system. butyryl-[acp]:NADP+ trans-2-oxidoreductase (EC 1.3.1.10, 1.3.1.39, 1.3.1.104, 2.3.1.85), encoded by TD01GL002067.
- (3R)-3-Hydroxydecanoyl-[acyl-carrier protein] ⇌ trans-Dec-2-enoyl-[acp] + H2O in the system. (3R)-3-Hydroxybutanoyl-[acyl-carrier-protein] hydro-lyase (EC 2.3.1.85, 2.3.1.86, 2.3.1.-, 4.2.1.59), encoded by TD01GL000148 or TD01GL000534.
- Decanoyl-[acp] + NAD+ ⇌ trans-Dec-2-enoyl-[acp] + NADH + H+ in the system. decanoyl-[acp]:NAD+ trans-2-oxidoreductase (EC 1.3.1.9, 2.3.1.-), encoded by TD01GL002067 or TD01GL002790.
- Decanoyl-[acp] + NADP+ ⇌ trans-Dec-2-enoyl-[acp] + NADPH + H+ in the system. decanoyl-[acp]:NADP+ trans-2-oxidoreductase (EC 1.3.1.10, 1.3.1.39, 1.3.1.104, 2.3.1.85), encoded by TD01GL002067.
- (3R)-3-Hydroxyoctanoyl-[acyl-carrier protein] ⇌ trans-Oct-2-enoyl-[acp] + H2O in the system. (3R)-3-Hydroxybutanoyl-[acyl-carrier-protein] hydro-lyase; (EC 2.3.1.85, 2.3.1.86, 2.3.1.-, 4.2.1.59), encoded by TD01GL000148 or TD01GL000534.
- Octanoyl-[acp] + NAD+ ⇌ trans-Oct-2-enoyl-[acp] + NADH + H+ in the system. octanoyl-[acp]:NAD+ trans-2-oxidoreductase (EC 1.3.1.9, 2.3.1.-), encoded by TD01GL002067 or TD01GL002790.
- Octanoyl-[acp] + NADP+ ⇌ trans-Oct-2-enoyl-[acp] + NADPH + H+ in the system. octanoyl-[acp]:NADP+ trans-2-oxidoreductase (EC 1.3.1.10, 1.3.1.39, 1.3.1.104, 2.3.1.85), encoded by TD01GL002067.
- (3R)-3-Hydroxypalmitoyl-[acyl-carrier protein] ⇌ trans-Hexadec-2-enoyl-[acp] + H2O in the system. (3R)-3-hydroxypalmitoyl-[acyl-carrier-protein] hydro-lyase (EC 2.3.1.85, 2.3.1.86, 2.3.1.-, 4.2.1.59), encoded by TD01GL000148 or TD01GL000534.
- Hexadecanoyl-[acp] + NAD+ ⇌ trans-Hexadec-2-enoyl-[acp] + NADH + H+ in the system. hexadecanoyl-[acp]:NAD+ trans-2-oxidoreductase (EC 1.3.1.9, 2.3.1.-), encoded by TD01GL002067 or TD01GL002790.
- Hexadecanoyl-[acp] + NADP+ ⇌ trans-Hexadec-2-enoyl-[acp] + NADPH + H+ in the system. hexadecanoyl-[acp]:NADP+ trans-2-oxidoreductase (EC 1.3.1.10, 1.3.1.39, 1.3.1.104, 2.3.1.85), encoded by TD01GL002067.
- (3R)-3-Hydroxytetradecanoyl-[acyl-carrier protein] ⇌ trans-Tetradec-2-enoyl-[acp] + H2O in the system. (3R)-3-Hydroxypalmitoyl-[acyl-carrier-protein] hydro-lyase (EC 2.3.1.85, 2.3.1.86, 2.3.1.-, 4.2.1.59), encoded by TD01GL000148 or TD01GL000534.
- Tetradecanoyl-[acp] + NAD+ ⇌ trans-Tetradec-2-enoyl-[acp] + NADH + H+ in the system. tetradecanoyl-[acp]:NAD+ trans-2-oxidoreductase (EC 1.3.1.9, 2.3.1.-), encoded by TD01GL002067 or TD01GL002790.
- Tetradecanoyl-[acp] + NADP+ ⇌ trans-Tetradec-2-enoyl-[acp] + NADPH + H+ in the system. tetradecanoyl-[acp]:NADP+ trans-2-oxidoreductase (EC 1.3.1.10, 1.3.1.39, 1.3.1.104, 2.3.1.85), encoded by TD01GL002067.
- Dodecanoyl-[acyl-carrier protein] + NAD+ ⇌ trans-Dodec-2-enoyl-[acp] + NADH + H+ in the system. dodecanoyl-[acp]:NAD+ trans-2-oxidoreductase (EC 1.3.1.9, 2.3.1.-), encoded by TD01GL002067 or TD01GL002790.
- Dodecanoyl-[acyl-carrier protein] + NADP+ ⇌ trans-Dodec-2-enoyl-[acp] + NADPH + H+ in the system. dodecanoyl-[acp]:NADP+ trans-2-oxidoreductase (EC 1.3.1.10, 1.3.1.39, 1.3.1.104, 2.3.1.85), encoded by TD01GL002067.
- (R)-3-Hydroxydodecanoyl-[acp] ⇌ trans-Dodec-2-enoyl-[acp] + H2O in the system. (3R)-3-Hydroxybutanoyl-[acyl-carrier-protein] hydro-lyase (EC 2.3.1.85, 2.3.1.86, 2.3.1.-, 4.2.1.59), encoded by TD01GL000148 or TD01GL000534.
- (R)-3-Hydroxyhexanoyl-[acp] ⇌ trans-Hex-2-enoyl-[acp] + H2O in the system. (3R)-3-Hydroxybutanoyl-[acyl-carrier-protein] hydro-lyase (EC 2.3.1.85, 2.3.1.86, 2.3.1.-, 4.2.1.59), encoded by TD01GL000148 or TD01GL000534.
- Hexanoyl-[acp] + NAD+ ⇌ trans-Hex-2-enoyl-[acp] + NADH + H+ in the system. hexanoyl-[acp]:NAD+ trans-2-oxidoreductase (EC 1.3.1.9, 2.3.1.-), encoded by TD01GL002067 or TD01GL002790.
- Hexanoyl-[acp] + NADP+ ⇌ trans-Hex-2-enoyl-[acp] + NADPH + H+ in the system. hexanoyl-[acp]:NADP+ trans-2-oxidoreductase (EC 1.3.1.10, 1.3.1.39, 1.3.1.104, 2.3.1.85), encoded by TD01GL002067.
- Malonyl-[acyl-carrier protein] + Hexadecanoyl-[acp] → Acyl-carrier protein + 3-Oxostearoyl-[acp] + CO2 in the system. 3oxoacyl-acp synthase (c18:0) (EC 2.3.1.41, 2.3.1.179, 2.3.1.199, 2.3.1.-), encoded by TD01GL000147 or TD01GL002265.
- 3-Oxostearoyl-[acp] + NADPH + H+ ⇌ (R)-3-Hydroxyoctadecanoyl-[acp] + NADP+ in the system. 3oxoacyl-acp reductase (c18:0) (EC 1.1.1.100, 2.3.1.-), encoded by TD01GL001906 or TD01GL002267 or TD01GL002055 or TD01GL000777 or TD01GL000572.
- (R)-3-Hydroxyoctadecanoyl-[acp] ⇌ (2E)-Octadecenoyl-[acp] + H2O in the system. 3hydroxyacyl-acp dehydratase (c18:0) (EC 2.3.1.-, 4.2.1.-), encoded by TD01GL000534.
- (2E)-Octadecenoyl-[acp] + NADH + H+ ⇌ Octadecanoyl-[acyl-carrier protein] + NAD+ in the system. octadecanoyl-[acp]:NAD+ trans-2-oxidoreductase (EC 1.3.1.9, 1.3.1.-, 2.3.1.-), encoded by TD01GL002067.

Genes: TD01GL000147, TD01GL002265, TD01GL002067, TD01GL002790, TD01GL001906, TD01GL002267, TD01GL002055, TD01GL000777, TD01GL000572, TD01GL000148, TD01GL000534, TD01GL001279, TD01GL003141

Subsystem: Fatty acid biosynthesis